. (ModelSEED/MicrobiomeNotebooks): Histidine metabolism
Organism: Ligilactobacillus ruminis ATCC 25644
10 reactions and 12 genes.
The model file names no subsystems; reactions are grouped by the subsystem or pathway that their identifiers have in BiGG, VMH, KEGG or MetaCyc, so a group may be only a fragment of its pathway.

- 2-Oxoglutarate + L-histidinol-phosphate <-> L-Glutamate + imidazole acetol-phosphate in the cytosol. 5-Amino-2-oxopentanoate:2-oxoglutarate aminotransferase (EC 2.6.1.9), encoded by HPANHD_03860 or HPANHD_08600.
- ATP + PRPP -> PPi + H+ + Phosphoribosyl-ATP in the cytosol. 1-(5-phospho-D-ribosyl)-ATP:diphosphate phospho-alpha-D-ribosyl-transferase (EC 2.4.2.17), encoded by HPANHD_03820 or HPANHD_03815 or HPANHD_03820.
- H2O + Phosphoribosyl-ATP -> PPi + 2 H+ + Phosphoribosyl-AMP in the cytosol. Phosphoribosyl-ATP pyrophosphohydrolase (EC 3.6.1.31), encoded by HPANHD_03855.
- H2O + Phosphoribosyl-AMP <-> phosphoribosylformiminoaicar-phosphate in the cytosol. 1-(5-phospho-D-ribosyl)-AMP 1,6-hydrolase (EC 3.5.4.19), encoded by HPANHD_03850.
- H+ + phosphoribosylformiminoaicar-phosphate <-> phosphoribulosylformimino-AICAR-phosphate in the cytosol. N-(5'-Phospho-D-ribosylformimino)-5-amino-1- (5''-phospho-D-ribosyl)-4-imidazolecarboxamide ketol-isomerase (EC 5.3.1.16), encoded by HPANHD_03840.
- L-Glutamine + phosphoribulosylformimino-AICAR-phosphate -> L-Glutamate + 2 H+ + D-erythro-imidazol-glycerol-phosphate + AICAR in the cytosol. Imidazole-glycerol-3-phosphate synthase (EC 2.4.2.-, 4.1.3.-, 4.3.2.10), encoded by HPANHD_03835 and HPANHD_03845 and HPANHD_03845.
- D-erythro-imidazol-glycerol-phosphate -> H2O + imidazole acetol-phosphate in the cytosol. D-erythro-1-(Imidazol-4-yl)glycerol 3-phosphate hydro-lyase (EC 4.2.1.19), encoded by HPANHD_03830.
- H2O + L-histidinol-phosphate -> Phosphate + L-Histidinol in the cytosol. L-Histidinol-phosphate phosphohydrolase (EC 3.1.3.15), encoded by HPANHD_03805.
- NAD + L-Histidinol <-> NADH + H+ + L-Histidinal in the cytosol. L-Histidinol:NAD+ oxidoreductase (EC 1.1.1.23), encoded by HPANHD_03825.
- H2O + NAD + L-Histidinal -> NADH + 2 H+ + L-Histidine in the cytosol. L-Histidinal:NAD+ oxidoreductase (EC 1.1.1.23), encoded by HPANHD_03825.

Genes: HPANHD_03860, HPANHD_08600, HPANHD_03820, HPANHD_03815, HPANHD_03805, HPANHD_03825, HPANHD_03850, HPANHD_03840, HPANHD_03835, HPANHD_03845, HPANHD_03855, HPANHD_03830